AGORA2 Blautia nov ERR2230152: Beta-alanine metabolism
Organism: Blautia nov ERR2230152
3 reactions and 1 gene.

reaction | equation | compartment | EC | gene rule | PMID
ABUTD: Aminobutyraldehyde Dehydrogenase | 4-Aminobutanal + H2O + NAD+ → 4-Aminobutanoate + 2 H+ + NADH | cytosol | 1.2.1.-, 1.2.1.19, 1.2.1.3 | ERR2230152.contigs.RAST.CDS.1232 | -
ABUTR: 4-Aminobutyraldehyde:nad[c]+ oxidoreductase | 4-Aminobutanal + H2O + NADP+ ⇌ 4-Aminobutanoate + 2 H+ + NADPH | cytosol | 1.2.1.3 | ERR2230152.contigs.RAST.CDS.1232 | -
BAMPPALDOX: Beta-Aminopropion Aldehyde:NAD+ Oxidoreductase | beta-Aminopropion aldehyde + H2O + NAD+ → beta-alanine + 2 H+ + NADH | cytosol | - | ERR2230152.contigs.RAST.CDS.1232 | -